# Phospholipid Biosynthesis CL(10:0/15:1(9Z)/16:1(9Z)/29:0) (PW756681)

Organism: Escherichia coli
Category: Metabolic

## Summary
Phospholipids are membrane components in E. coli. The major phospholipids of E. coli are phosphatidylethanolamine, phosphatidylglycerol and cardiolipin. All phospholipids contain sn-glycerol-3-phosphate esterified with fatty acids at the sn-1 and sn-2 positions. The reaction starts from a glycerone phosphate (dihydroxyacetone phosphate) produced in glycolysis. The glycerone phosphate is transformed to a sn-glycerol 3-phosphate (glycerol 3 phosphate) by NADPH driven glycerol-3-phosphate dehydrogenase. Sn-glycerol 3-phosphate is transformed to a 1-acyl-sn-glycerol 3-phosphate(1-oleyl-2-lyso-phosphatidate , 1-palmitoylglycerol 3-phosphate , 1-stearoyl-sn-glycerol 3-phosphate). This can be achieve by a sn-glycerol-3-phosphate 1-0-acyltransferase that interacts either with a long-chain acyl-CoA or with an acyl-[acp]. The 1-acyl-sn-glycerol 3-phosphate is transformed into a 1,2-diacyl-sn-glycerol 3-phosphate through a 1-acylglycerol-3-phosphate O-acyltransferase. This compound is then converted into a CPD-diacylglycerol through a CTP (phosphatidate cytididyltransferase. CPD-diacylglycerol can be transformed either to a L-1-phosphatidylserine or a L-1-phosphatidylglycerol-phosphate through a phosphatidylserine synthase or a phosphatidylglycerophosphate synthase respectively. The L-1-phosphatidylserine transforms into L-1-phosphatidylethanolamine through a phosphatidylserine decarboxylase, o the other hand L-1-phosphatidylglycerol-phosphate gets transformed into a L-1-phosphatidyl-glycerol through a phosphatidylglycerophosphatase. These 2 products combines produce a cardiolipin and a ethanolamine. The L-1 phosphatidyl-glycerol can also interact with cardiolipin synthase resulting in a glycerol and a cardiolipin.

## References
PMID 26443744